One subsystem of Path2Models BMID000000142798, a genome-scale metabolic model of Enterobacter cloacae subsp. cloacae ENHKU01: 7 reactions and 11 genes.
The model assigns no subsystems; reactions are grouped by the KEGG pathway of their KEGG reaction, so a group may be only a fragment of its pathway. Arrows are two-way because the pipeline did not curate directions.

- H2O + crotonoyl-CoA(4-) <=> (S)-3-hydroxybutanoyl-CoA(4-) in the intracellular. (S)-3-Hydroxybutanoyl-CoA hydro-lyase (EC 4.2.1.-, 4.2.1.116, 4.2.1.17, 4.2.1.55), encoded by ECENHK_10330 or ECENHK_15745 or ECENHK_21130. KEGG R03026.
- H(+) + acetoacetyl-CoA(4-) + NADPH <=> (S)-3-hydroxybutanoyl-CoA(4-) + NADP(+) in the intracellular. (S)-3-Hydroxybutanoyl-CoA:NADP+ oxidoreductase (EC 1.1.1.157, 1.1.1.35), encoded by ECENHK_10340 or ECENHK_15745 or ECENHK_21130. KEGG R01976.
- CoA + acetoacetyl-CoA(4-) <=> 2 acetyl-CoA(4-) in the intracellular. Acetyl-CoA:acetyl-CoA C-acetyltransferase (EC 2.3.1.16, 2.3.1.9), encoded by ECENHK_09225 or ECENHK_18080. KEGG R00238.
- CoA + 3-oxoadipyl-CoA(5-) <=> acetyl-CoA(4-) + succinyl-CoA(5-) in the intracellular. Succinyl-CoA:acetyl-CoA C-acyltransferase (EC 2.3.1.-, 2.3.1.16, 2.3.1.174), encoded by ECENHK_10350 or ECENHK_15750. KEGG R00829.
- H(+) + NADH(2-) + acetyl-CoA(4-) <=> CoA + acetaldehyde + NAD(+) in the intracellular. acetaldehyde:NAD+ oxidoreductase (CoA-acetylating) (EC 1.2.1.10), encoded by ECENHK_12810. KEGG R00228.
- H(+) + NADH(2-) + benzene + dioxygen <=> cis-1,2-dihydrobenzene-1,2-diol + NAD(+) in the intracellular. benzene,NADH:oxygene 1,2-oxidoreductase (EC 1.14.12.3), encoded by ECENHK_18480. KEGG R03543.
- (3E)-2-oxohex-3-enedioate <=> (3E)-2-oxohex-3-enedioate in the intracellular. R03966 (EC 5.3.2.-, 5.3.2.6), encoded by ECENHK_11545. KEGG R03966.

Subsystem: Benzoate degradation